Pathway: DNA replication - Acidipropionibacterium acidipropionici CGMCC 1.2230
KEGG pathway aaci03030
Organism: Acidipropionibacterium acidipropionici CGMCC 1.2230 (Prokaryotes > Bacteria > Actinomycetota > Acidipropionibacterium)
The steps and any description are KEGG's general ones. This genome's genes are matched to them by orthology.
Class: Genetic Information Processing > Replication and repair

A complex network of interacting proteins and enzymes is required for DNA replication. Generally, DNA replication follows a multistep enzymatic pathway. At the DNA replication fork, a DNA helicase (DnaB or MCM complex) precedes the DNA synthetic machinery and unwinds the duplex parental DNA in cooperation with the SSB or RPA. On the leading strand, replication occurs continuously in a 5 to 3 direction, whereas on the lagging strand, DNA replication occurs discontinuously by synthesis and joining of short Okazaki fragments. In prokaryotes, the leading strand replication apparatus consists of a DNA polymerase (pol III core), a sliding clamp (beta), and a clamp loader (gamma delta complex). The DNA primase (DnaG) is needed to form RNA primers. Normally, during replication of the lagging-strand DNA template, an RNA primer is removed either by an RNase H or by the 5 to 3 exonuclease activity of DNA pol I, and the DNA ligase joins the Okazaki fragments. In eukaryotes, three DNA polymerases (alpha, delta, and epsilon) have been identified. DNA primase forms a permanent complex with DNA polymerase alpha. PCNA and RFC function as a clamp and a clamp loader. FEN 1 and RNase H1 remove the RNA from the Okazaki fragments and DNA ligase I joins the DNA.

Genes:
* ASQ49_02950: DNA polymerase III subunit epsilon [K02342; EC 2.7.7.7]
* ASQ49_07380: hypothetical protein [K02342; EC 2.7.7.7]
* ASQ49_14995: endonuclease [K02342; EC 2.7.7.7]
* ASQ49_12500: DNA polymerase III subunit alpha [K02337; EC 2.7.7.7]
* ASQ49_01750: DNA polymerase III subunit gamma/tau [K02343; EC 2.7.7.7]
* ASQ49_07660: DNA polymerase III subunit delta' [K02341; EC 2.7.7.7]
* ASQ49_14310: DNA polymerase III subunit delta [K02340; EC 2.7.7.7]
* ASQ49_05050: DNA polymerase III subunit beta [K02338; EC 2.7.7.7]
* ASQ49_02270: replicative DNA helicase [K02314; EC 5.6.2.3]
* ASQ49_13875: DNA primase [K02316; EC 2.7.7.101]
* ASQ49_00125: single-stranded DNA-binding protein [K03111]
* ASQ49_06015: single-stranded DNA-binding protein [K03111]
* ASQ49_10380: hypothetical protein [K03111]
* ASQ49_09785: ribonuclease HI [K03469; EC 3.1.26.4]
* ASQ49_11245: ribonuclease HII [K03470; EC 3.1.26.4]
* ASQ49_14690: DNA polymerase I [K02335; EC 2.7.7.7]
* ASQ49_10455: aromatic ring-opening dioxygenase LigA [K01972; EC 6.5.1.2]
